AGORA2 Enterococcus faecalis RMC65: Pentose phosphate pathway
Organism: Enterococcus faecalis RMC65
21 reactions and 18 genes.

1. Deoxyribokinase, EC 2.7.1.15
   ATP + 2-deoxy-D-ribose → 2-deoxy-D-ribose 5-phosphate(2-) + ADP + H+  (cytosol)
   Genes: WOM_RS15965

2. 2-Deoxy-D-ribose-5-phosphate acetaldehyde-lyase, EC 4.1.2.4
   2-deoxy-D-ribose 5-phosphate(2-) ⇌ Acetaldehyde + Glyceraldehyde 3-phosphate  (cytosol)
   Genes: WOM_RS04245

3. Transketolase, EC 2.2.1.1
   alpha-D-Ribose 5-phosphate + D-xylulose 5-phosphate(2-) ⇌ Glyceraldehyde 3-phosphate + Sedoheptulose 7-phosphate  (cytosol)
   Genes: 1169308.3.1420_42.peg

4. Transketolase, EC 2.2.1.1
   D-Erythrose 4-phosphate + D-xylulose 5-phosphate(2-) ⇌ D-Fructose 6-phosphate + Glyceraldehyde 3-phosphate  (cytosol)
   Genes: 1169308.3.1420_42.peg

5. ATPSedoheptulose 7-phosphate 1-phosphotransferase, EC 2.7.1.11
   ATP + Sedoheptulose 7-phosphate → ADP + H+ + Sedoheptulose 1,7-bisphosphate  (cytosol)
   Genes: WOM_RS08190

6. Sedoheptulose 1,7-bisphosphate D-glyceraldehyde-3-phosphate-lyase, EC 4.1.2.13
   Sedoheptulose 1,7-bisphosphate ⇌ Dihydroxyacetone phosphate + D-Erythrose 4-phosphate  (cytosol)
   Genes: WOM_RS08845

7. 2-Deoxy-D-Ribose 1-Phosphate 1, 5-Phosphomutase Ec:5.4.2.7
   2-Deoxy-D-ribose 1-phosphate ⇌ 2-deoxy-D-ribose 5-phosphate(2-)  (cytosol)
   Genes: WOM_RS04285

8. glucose 6-phosphate dehydrogenase
   D-Glucose 6-phosphate + NADP+ → 6-phospho-D-glucono-1,5-lactone + H+ + NADPH  (cytosol)
   Genes: WOM_RS07985

9. 6-Phosphogluconolactonase, EC 3.1.1.31
   6-phospho-D-glucono-1,5-lactone + H2O → 6-Phospho-D-gluconate + H+  (cytosol)
   Genes: 1169308.3.1724_32.peg

10. 6-phosphogluconate dehydratase, EC 4.2.1.12
   6-Phospho-D-gluconate → 2-Dehydro-3-deoxy-D-gluconate 6-phosphate + H2O  (cytosol)

11. 2-dehydro-3-deoxy-phosphogluconate aldolase, EC 4.1.2.14
   2-Dehydro-3-deoxy-D-gluconate 6-phosphate → Glyceraldehyde 3-phosphate + Pyruvate  (cytosol)

12. Phosphogluconate Dehydrogenase, EC 1.1.1.351, 1.1.1.44
   6-Phospho-D-gluconate + NADP+ → CO2 + NADPH + D-ribulose 5-phosphate(2-)  (cytosol)
   Genes: 1169308.3.2650_18.peg or 1169308.3.963_18.peg

13. Ribulose 5-Phosphate 3-Epimerase, EC 5.1.3.1
   D-ribulose 5-phosphate(2-) ⇌ D-xylulose 5-phosphate(2-)  (cytosol)
   Genes: WOM_RS16680 or WOM_RS10285

14. Ribose-5-Phosphate Isomerase, EC 5.3.1.6
   alpha-D-Ribose 5-phosphate ⇌ D-ribulose 5-phosphate(2-)  (cytosol)
   Genes: 1169308.3.196_39.peg

15. Glucose dehydrogenase (ubiquinone-8 as acceptor)
   D-glucose [extracellular space] + H2O [extracellular space] + Ubiquinone-8 [cytosol] → D-gluconate [extracellular space] + H+ [extracellular space] + Ubiquinol-8 [cytosol]

16. gluconokinase, EC 2.7.1.12
   ATP + D-gluconate → 6-Phospho-D-gluconate + ADP + H+  (cytosol)
   Genes: WOM_RS17430

17. beta-D-Glucose:NAD+ 1-oxoreductase, EC 1.1.1.47
   beta D-glucose + NAD+ ⇌ Gluconolactone + H+ + NADH  (cytosol)
   Genes: 1169308.3.112_16.peg or 1169308.3.1941_16.peg

18. beta-D-Glucose:NADP+ 1-oxoreductase, EC 1.1.1.47
   beta D-glucose + NADP+ ⇌ Gluconolactone + H+ + NADPH  (cytosol)
   Genes: 1169308.3.112_16.peg or 1169308.3.1941_16.peg

19. Phosphopentomutase, EC 5.4.2.-, 5.4.2.2, 5.4.2.7
   alpha-D-Ribose 1-phosphate ⇌ alpha-D-Ribose 5-phosphate  (cytosol)
   Genes: WOM_RS04285

20. Phosphoribosylpyrophosphate Synthetase, EC 2.7.6.1
   ATP + alpha-D-Ribose 5-phosphate ⇌ AMP + H+ + 5-Phospho-alpha-D-ribose 1-diphosphate  (cytosol)
   Genes: WOM_RS12580 or WOM_RS16870

21. Ribokinase, EC 2.7.1.15
   ATP + D-ribose → ADP + H+ + alpha-D-Ribose 5-phosphate  (cytosol)
   Genes: WOM_RS15965